One subsystem of Path2Models BMID000000142723, a genome-scale metabolic model of Candidatus Carsonella ruddii HT isolate Thao2000: 3 reactions and 2 genes.
The model assigns no subsystems; reactions are grouped by the KEGG pathway of their KEGG reaction, so a group may be only a fragment of its pathway. Arrows are two-way because the pipeline did not curate directions.

- sedoheptulose 7-phosphate(2-) + D-glyceraldehyde 3-phosphate <-> D-xylulose 5-phosphate(2-) + D-ribose 5-phosphate in the intracellular. Sedoheptulose-7-phosphate:D-glyceraldehyde-3-phosphate glycolaldehyde transferase (EC 2.2.1.1), encoded by A355_013.
- D-xylulose 5-phosphate(2-) <-> D-ribulose 5-phosphate(2-) in the intracellular. D-Ribulose-5-phosphate 3-epimerase (EC 5.1.3.1), encoded by A355_092.
- D-xylulose 5-phosphate(2-) + D-erythrose 4-phosphate(2-) <-> D-glyceraldehyde 3-phosphate + beta-D-fructofuranose 6-phosphate(2-) in the intracellular. D-Fructose 6-phosphate:D-glyceraldehyde-3-phosphate glycolaldehyde transferase (EC 2.2.1.1), encoded by A355_013.

Subsystem: Carbon fixation in photosynthetic organisms